De Novo Triacylglycerol Biosynthesis TG(18:4(6Z,9Z,12Z,15Z)/18:4(6Z,9Z,12Z,15Z)/20:1(11Z)) (SMP0067265, PW068275)

Organism: Mus musculus
Category: Metabolite Pathway / Metabolic

Description
A triglyceride (TG, triacylglycerol, TAG, or triacylglyceride) is an ester derived from glycerol and three fatty acids. Triglycerides are the main constituents of body fat in humans and other animals, as well as vegetable fat. They are also present in the blood to enable the bidirectional transference of adipose fat and blood glucose from the liver, and are a major component of human skin oils (Wikipedia). De novo biosynthesis of triglycerides is also known as the phosphatidic acid pathway, and it is mainly associated with the liver and adipose tissue. All membrane-localized enzymes are coloured dark green in the image. First, dihydroxyacetone phosphate (or glycerone phosphate) from glycolysis is used by the cytosolic enzyme glycerol-3-phosphate dehydrogenase [NAD(+)] to synthesize sn-glycerol 3-phosphate. Second, the mitochondrial outer membrane enzyme glycerol-3-phosphate acyltransferase esterifies an acyl-group to the sn-1 position of sn-glycerol 3-phosphate to form 1-acyl-sn-glycerol 3-phosphate (lysophosphatidic acid or LPA). The next three steps are localized to the endoplasmic reticulum membrane. The enzyme 1-acyl-sn-glycerol-3-phosphate acyltransferase converts LPA into phosphatidic acid (1,2-diacyl-sn-glycerol 3-phosphate) by esterifying an acyl-group to the sn-2 position of the glycerol backbone. Next, magnesium-dependent phosphatidate phosphatase catalyzes the conversion of phosphatidic acid into diacylglycerol. Last, the enzyme diacylglycerol O-acyltransferase synthesizes triacylglycerol from diacylglycerol and a fatty acyl-CoA.

Steps
1. NADH + Dihydroxyacetone phosphate + Hydrogen Ion => NAD + Glycerol 3-phosphate; enzyme: Glycerol-3-phosphate dehydrogenase [NAD(+)], cytoplasmic (Gpd1)
2. Glycerol 3-phosphate + Stearidonoyl-CoA => Coenzyme A + LPA(18:4(6Z,9Z,12Z,15Z)/0:0); enzyme: Glycerol-3-phosphate acyltransferase 1, mitochondrial (Gpam)
3. Transport: LPA(18:4(6Z,9Z,12Z,15Z)/0:0) [Mitochondrial Outer Membrane] => LPA(18:4(6Z,9Z,12Z,15Z)/0:0) [Endoplasmic Reticulum Membrane]
4. LPA(18:4(6Z,9Z,12Z,15Z)/0:0) + Stearidonoyl-CoA => Coenzyme A + PA(18:4(6Z,9Z,12Z,15Z)/18:4(6Z,9Z,12Z,15Z)); enzyme: 1-acyl-sn-glycerol-3-phosphate acyltransferase beta (Agpat2)
5. Water + PA(18:4(6Z,9Z,12Z,15Z)/18:4(6Z,9Z,12Z,15Z)) => DG(18:4(6Z,9Z,12Z,15Z)/18:4(6Z,9Z,12Z,15Z)/0:0) + Phosphate; enzyme: Phosphatidate phosphatase LPIN1 (Lpin1)
6. DG(18:4(6Z,9Z,12Z,15Z)/18:4(6Z,9Z,12Z,15Z)/0:0) + Gondoyl-CoA => Coenzyme A + TG(18:4(6Z,9Z,12Z,15Z)/18:4(6Z,9Z,12Z,15Z)/20:1(11Z)); enzyme: Diacylglycerol O-acyltransferase 1 (Dgat1)

Linked pathways
Glycolysis via Dihydroxyacetone phosphate

Proteins
Diacylglycerol O-acyltransferase 1 (Dgat1, Q9Z2A7); Glycerol-3-phosphate acyltransferase 1, mitochondrial (Gpam, Q61586); Phosphatidate phosphatase LPIN1 (Lpin1, Q91ZP3); 1-acyl-sn-glycerol-3-phosphate acyltransferase beta (Agpat2, Q8K3K7); Glycerol-3-phosphate dehydrogenase [NAD(+)], cytoplasmic (Gpd1, P13707)

Metabolites
Coenzyme A; DG(18:4(6Z,9Z,12Z,15Z)/18:4(6Z,9Z,12Z,15Z)/0:0); Dihydroxyacetone phosphate; Glycerol 3-phosphate; Gondoyl-CoA; Hydrogen Ion; LPA(18:4(6Z,9Z,12Z,15Z)/0:0); NAD; NADH; PA(18:4(6Z,9Z,12Z,15Z)/18:4(6Z,9Z,12Z,15Z)); Phosphate; Stearidonoyl-CoA; TG(18:4(6Z,9Z,12Z,15Z)/18:4(6Z,9Z,12Z,15Z)/20:1(11Z)); Water

References
PMID 8944226, PMID 3027100, PMID 3755721, PMID 3015943, PMID 11792863, PMID 11138012, PMID 16141072